ModelinRefCondition_g1p (SystemsBioinformatics/cbmpy): Lipopolysaccharide Biosynthesis / Recycling
Organism: an organism or community that the file does not name
5 reactions.
The model file names no subsystems; reactions are grouped by the subsystem or pathway that their identifiers have in BiGG, VMH, KEGG or MetaCyc, so a group may be only a fragment of its pathway.

- (R)-3-Hydroxytetradecanoyl-[acyl-carrier protein] + UDP-N-acetyl-D-glucosamine ⇌ acyl carrier protein + UDP-3-O-(3-hydroxytetradecanoyl)-N-acetylglucosamine in the cytosol. UDP-N-acetylglucosamine acyltransferase (EC 2.3.1.129), no gene assigned.
- H2O + UDP-3-O-(3-hydroxytetradecanoyl)-N-acetylglucosamine → Acetate + UDP-3-O-(3-hydroxytetradecanoyl)-D-glucosamine in the cytosol. UDP-3-O-acetylglucosamine deacetylase (EC 3.5.1.108), no gene assigned.
- (R)-3-Hydroxytetradecanoyl-[acyl-carrier protein] + UDP-3-O-(3-hydroxytetradecanoyl)-D-glucosamine → H+ + acyl carrier protein + UDP-2,3-bis(3-hydroxytetradecanoyl)glucosamine in the cytosol. UDP-3-O-(3-hydroxymyristoyl)glucosamine acyltransferase (EC 2.3.1.191), no gene assigned.
- H2O + UDP-2,3-bis(3-hydroxytetradecanoyl)glucosamine → 2 H+ + 2,3-Bis(3-hydroxytetradecanoyl)-beta-D-glucosaminyl 1-phosphate + UMP in the cytosol. UDP-sugar hydrolase (EC 3.6.1.54), no gene assigned.
- 2,3-Bis(3-hydroxytetradecanoyl)-beta-D-glucosaminyl 1-phosphate + UDP-2,3-bis(3-hydroxytetradecanoyl)glucosamine → H+ + UDP + Lipid A Disaccharide in the cytosol. Lipid A disaccaride synthase (EC 2.4.1.182), no gene assigned.